One subsystem of AGORA2 Enterococcus faecium UAA1019, a genome-scale metabolic model of Enterococcus faecium UAA1019, version 2.01: 159 reactions and 190 genes (part 2 of 2).

78. Glycyl-L-tyrosine transport via ABC system
   ATP [cytosol] + Glycyl-L-tyrosine [extracellular space] + H2O [cytosol] → ADP [cytosol] + Glycyl-L-tyrosine [cytosol] + H+ [cytosol] + phosphate [cytosol]
   Genes: (U9Q_RS12105 or U9Q_RS04325) or (U9Q_RS12115 or U9Q_RS04335) or (U9Q_RS12110 or U9Q_RS04320) or (U9Q_RS12130 or U9Q_RS04340)
   MetaNetX MNXR29611

79. Glycine Reversible Transport via Proton Symport
   Glycine [extracellular space] + H+ [extracellular space] ⇌ Glycine [cytosol] + H+ [cytosol]
   Genes: 1158547.3.197_7.peg or 1158547.3.343_7.peg or 1158547.3.637_7.peg
   MetaNetX MNXR100368

80. H2O Transport via Diffusion
   H2O [extracellular space] ⇌ H2O [cytosol]
   MetaNetX MNXR98641

81. Heme transport via ABC system, EC 3.6.3.41
   ATP [cytosol] + H2O [cytosol] + Protoheme [extracellular space] → ADP [cytosol] + H+ [cytosol] + Protoheme [cytosol] + phosphate [cytosol]
   MetaNetX MNXR76153

82. Mercury (Hg+2) ABC transporter
   ATP [cytosol] + H2O [cytosol] + Hg2+ [cytosol] → ADP [cytosol] + H+ [cytosol] + Hg2+ [extracellular space] + phosphate [cytosol]
   Genes: U9Q_RS07525 or U9Q_RS10445 or U9Q_RS10410 or U9Q_RS16140 or U9Q_RS16190 or U9Q_RS05945 or U9Q_RS10415
   MetaNetX MNXR2956

83. Transport of L-Histidine by Y+ Transporter
   L-histidine [cytosol] ⇌ L-histidine [extracellular space]
   Genes: 1158547.3.492_16.peg

84. Hydroxymethylpyrimidine transport via ABC
   4-Amino-5-hydroxymethyl-2-methylpyrimidine [extracellular space] + ATP [cytosol] + H2O [cytosol] → 4-Amino-5-hydroxymethyl-2-methylpyrimidine [cytosol] + ADP [cytosol] + H+ [cytosol] + phosphate [cytosol]
   Genes: 1158547.3.1986.peg

85. Hypoxanthine Transport
   Hypoxanthine [extracellular space] ⇌ Hypoxanthine [cytosol]
   Genes: U9Q_RS05395 or U9Q_RS05910
   MetaNetX MNXR100749

86. L-isoleucine reversible transport via proton symport
   H+ [extracellular space] + L-isoleucine [extracellular space] ⇌ H+ [cytosol] + L-isoleucine [cytosol]
   Genes: U9Q_RS10770 or U9Q_RS04580
   MetaNetX MNXR3095

87. Transport of L-Isoleucine  via Sodium Symport
   L-isoleucine [extracellular space] + Sodium [extracellular space] → L-isoleucine [cytosol] + Sodium [cytosol]
   Genes: 1158547.3.195_27.peg
   MetaNetX MNXR100823

88. Lactulose transport via proton symport
   H+ [extracellular space] + Lactulose [extracellular space] ⇌ H+ [cytosol] + Lactulose [cytosol]

89. Lactose transport via PEP:Pyr PTS, EC 2.8.3.1
   Lactose [extracellular space] + Phosphoenolpyruvate [cytosol] → Lactose 6-phosphate [cytosol] + Pyruvate [cytosol]
   Genes: U9Q_RS03865 or U9Q_RS03860 or U9Q_RS03865
   MetaNetX MNXR3198

90. lactose transport via ABC system (import)
   ATP [cytosol] + H2O [cytosol] + Lactose [extracellular space] → ADP [cytosol] + H+ [cytosol] + Lactose [cytosol] + phosphate [cytosol]
   Genes: unknown genes and U9Q_RS13460
   MetaNetX MNXR3207

91. L-leucine reversible transport via proton symport
   H+ [extracellular space] + L-leucine [extracellular space] ⇌ H+ [cytosol] + L-leucine [cytosol]
   Genes: U9Q_RS10770 or U9Q_RS04580
   MetaNetX MNXR3223

92. Transport of L-Leucine via Sodium Symport
   L-leucine [extracellular space] + Sodium [extracellular space] → L-leucine [cytosol] + Sodium [cytosol]
   Genes: 1158547.3.195_27.peg
   MetaNetX MNXR101056

93. L-lysine reversible transport via proton symport
   H+ [extracellular space] + L-lysine [extracellular space] ⇌ H+ [cytosol] + L-lysine [cytosol]
   Genes: 1158547.3.198_25.peg or 1158547.3.199_23_24.peg or 1158547.3.199_23_24.peg
   MetaNetX MNXR3355

94. L-Lactate Reversible Transport via Proton Symport
   H+ [extracellular space] + L-lactate [extracellular space] ⇌ H+ [cytosol] + L-lactate [cytosol]
   MetaNetX MNXR101277

95. maltohexaose transport via ABC system
   ATP [cytosol] + H2O [cytosol] + Maltohexaose [extracellular space] → ADP [cytosol] + H+ [cytosol] + Maltohexaose [cytosol] + phosphate [cytosol]
   Genes: (U9Q_RS18535 or U9Q_RS08410 or U9Q_RS18530) or (U9Q_RS08405 or U9Q_RS12445) or U9Q_RS08415
   MetaNetX MNXR55687

96. Maltotriose transport via ABC system, EC 3.6.3
   ATP [cytosol] + H2O [cytosol] + maltotriose [extracellular space] → ADP [cytosol] + H+ [cytosol] + maltotriose [cytosol] + phosphate [cytosol]
   Genes: (U9Q_RS12445 or U9Q_RS08405) and unknown gene and (U9Q_RS18530 or U9Q_RS08410 or U9Q_RS18535) and U9Q_RS08415
   MetaNetX MNXR55689

97. maltose transport via ABC system, EC 3.6.3.19
   ATP [cytosol] + H2O [cytosol] + Maltose [extracellular space] → ADP [cytosol] + H+ [cytosol] + Maltose [cytosol] + phosphate [cytosol]
   Genes: (U9Q_RS15530 and U9Q_RS15525 and U9Q_RS15520) or U9Q_RS12055 or (unknown gene and U9Q_RS13460 and unknown gene) or (U9Q_RS08415 and (U9Q_RS12445 or U9Q_RS08405) and (U9Q_RS18530 or U9Q_RS08410 or U9Q_RS18535))
   MetaNetX MNXR3403

98. maltose transport via PEP:Pyr PTS
   Maltose [extracellular space] + Phosphoenolpyruvate [cytosol] → Maltose 6-phosphate [cytosol] + Pyruvate [cytosol]
   Genes: U9Q_RS05605 and unknown gene and U9Q_RS06085 and U9Q_RS05605
   MetaNetX MNXR3404

99. mannotriose transport via ABC transporter
   ATP [cytosol] + H2O [cytosol] + mannotriose (beta-1,4) [extracellular space] → ADP [cytosol] + H+ [cytosol] + mannotriose (beta-1,4) [cytosol] + phosphate [cytosol]

100. mannose transport via ABC transporter
   ATP [cytosol] + H2O [cytosol] + D-Mannose [extracellular space] → ADP [cytosol] + H+ [cytosol] + D-Mannose [cytosol] + phosphate [cytosol]

101. D-mannose transport via PEP:Pyr PTS
   D-Mannose [extracellular space] + Phosphoenolpyruvate [cytosol] → D-Mannose 6-phosphate [cytosol] + Pyruvate [cytosol]
   Genes: (U9Q_RS10045 or U9Q_RS17640 or U9Q_RS14250 or U9Q_RS12005 or U9Q_RS14580) or ((U9Q_RS17625 or U9Q_RS12020 or U9Q_RS14570) and unknown gene and (U9Q_RS14565 or U9Q_RS17630 or U9Q_RS12015 or U9Q_RS14570 or U9Q_RS14240 or U9Q_RS10040) and U9Q_RS06085 and (U9Q_RS12010 or U9Q_RS17635 or U9Q_RS14575 or U9Q_RS14245))
   MetaNetX MNXR3429

102. L-methionyl-L-alanine transport via ABC system
   ATP [cytosol] + H2O [cytosol] + L-methionyl-L-alanine [extracellular space] → ADP [cytosol] + H+ [cytosol] + L-methionyl-L-alanine [cytosol] + phosphate [cytosol]
   Genes: (U9Q_RS04325 or U9Q_RS12105) or (U9Q_RS04335 or U9Q_RS12115) or (U9Q_RS04320 or U9Q_RS12110) or (U9Q_RS04340 or U9Q_RS12130)
   MetaNetX MNXR79907

103. D-methionine transport via ABC system
   ATP [cytosol] + H2O [cytosol] + D-Methionine [extracellular space] → ADP [cytosol] + H+ [cytosol] + D-Methionine [cytosol] + phosphate [cytosol]
   Genes: (U9Q_RS13965 or U9Q_RS13675) and (U9Q_RS13960 or U9Q_RS13670) and unknown gene
   MetaNetX MNXR3489

104. L-methionine S-oxide transport via ABC system
   ATP [cytosol] + H2O [cytosol] + L-Methionine Sulfoxide [extracellular space] → ADP [cytosol] + H+ [cytosol] + L-Methionine Sulfoxide [cytosol] + phosphate [cytosol]
   Genes: unknown gene and (U9Q_RS13965 or U9Q_RS13675) and (U9Q_RS13670 or U9Q_RS13960)
   MetaNetX MNXR3496

105. L-methionine R-oxide transport via ABC system
   ATP [cytosol] + H2O [cytosol] + L-methionine-R-sulfoxide [extracellular space] → ADP [cytosol] + H+ [cytosol] + L-methionine-R-sulfoxide [cytosol] + phosphate [cytosol]
   Genes: (U9Q_RS13670 or U9Q_RS13960) and (U9Q_RS13675 or U9Q_RS13965) and unknown gene
   MetaNetX MNXR27805

106. L-methionine transport via ABC system
   ATP [cytosol] + H2O [cytosol] + L-methionine [extracellular space] → ADP [cytosol] + H+ [cytosol] + L-methionine [cytosol] + phosphate [cytosol]
   Genes: 1158547.3.1257_23.peg or 1158547.3.566_23.peg or 1158547.3.567_24.peg or 1158547.3.568_25.peg or 1158547.3.629_23.peg or 1158547.3.630_24.peg or 1158547.3.631_25.peg
   MetaNetX MNXR3503

107. Menaquinone Secretion/ Uptake (Menaquinone 8)
   Menaquinone 8 [cytosol] ⇌ Menaquinone 8 [extracellular space]

108. mannitol transport via PEP:Pyr PTS
   D-Mannitol [extracellular space] + Phosphoenolpyruvate [cytosol] → D-Mannitol 1-phosphate [cytosol] + Pyruvate [cytosol]
   Genes: unknown gene and (U9Q_RS05335 or U9Q_RS12295 or U9Q_RS12315) and U9Q_RS06085 and (U9Q_RS12325 or U9Q_RS12300) and (U9Q_RS12325 or U9Q_RS12300)
   MetaNetX MNXR38088

109. manganese transport via ABC system, EC 3.6.3.35
   ATP [cytosol] + H2O [cytosol] + Mn2+ [extracellular space] → ADP [cytosol] + H+ [cytosol] + Mn2+ [cytosol] + phosphate [cytosol]
   Genes: (U9Q_RS13325 or U9Q_RS17235) and unknown gene and (U9Q_RS17250 or U9Q_RS13335) and (U9Q_RS17245 or U9Q_RS13330)
   MetaNetX MNXR19986

110. manganese transport in via proton symport
   H+ [extracellular space] + Mn2+ [extracellular space] → H+ [cytosol] + Mn2+ [cytosol]
   Genes: U9Q_RS10850
   MetaNetX MNXR69476

111. Menaquinone 7 secretion
   Menaquinone 7 [cytosol] → Menaquinone 7 [extracellular space]

112. Nicotinic acid transport in via ABC transporter
   ATP [cytosol] + H2O [cytosol] + Nicotinate [extracellular space] → ADP [cytosol] + H+ [cytosol] + Nicotinate [cytosol] + phosphate [cytosol]
   Genes: 1158547.3.2788.peg

113. Sodium Proton Antiporter (H:Na Is 1:1)
   H+ [extracellular space] + Sodium [cytosol] ⇌ H+ [cytosol] + Sodium [extracellular space]
   Genes: (U9Q_RS06890 or U9Q_RS08495) or (unknown gene and (U9Q_RS06890 or U9Q_RS08495))
   MetaNetX MNXR101803

114. Transport of Ammonium ion, EC 3.2.1.18
   Ammonium [extracellular space] ⇌ Ammonium [cytosol]
   MetaNetX MNXR82602

115. O2 transport in via diffusion
   O2 [extracellular space] → O2 [cytosol]

116. Lead (Pb+2) ABC transporter
   ATP [cytosol] + H2O [cytosol] + Lead [cytosol] → ADP [cytosol] + H+ [cytosol] + Lead [extracellular space] + phosphate [cytosol]
   Genes: U9Q_RS10445 or U9Q_RS07525 or U9Q_RS16190 or U9Q_RS05945 or U9Q_RS10415 or U9Q_RS16140 or U9Q_RS10410
   MetaNetX MNXR94339

117. phosphate transport via ABC system, EC 3.6.3.27
   ATP [cytosol] + H2O [cytosol] + phosphate [extracellular space] → ADP [cytosol] + H+ [cytosol] + 2 phosphate [cytosol]
   Genes: (U9Q_RS10960 or U9Q_RS10305) and (U9Q_RS10945 or U9Q_RS10940) and U9Q_RS10955 and U9Q_RS10950
   MetaNetX MNXR4293

118. Pantothenate transport via ECF transporter
   ATP [cytosol] + H2O [cytosol] + (R)-Pantothenate [extracellular space] → ADP [cytosol] + H+ [cytosol] + phosphate [cytosol] + (R)-Pantothenate [cytosol]
   Genes: 1158547.3.1921.peg or 1158547.3.679.peg

119. L-proline transport via ABC system
   ATP [cytosol] + H2O [cytosol] + L-proline [extracellular space] → ADP [cytosol] + H+ [cytosol] + phosphate [cytosol] + L-proline [cytosol]
   Genes: U9Q_RS07095 or U9Q_RS07090
   MetaNetX MNXR4453

120. Putrescine-ABC transport, EC 3.6.3.31
   ATP [cytosol] + H2O [cytosol] + Putrescine [extracellular space] → ADP [cytosol] + H+ [cytosol] + phosphate [cytosol] + Putrescine [cytosol]
   Genes: U9Q_RS14210 and unknown genes and U9Q_RS14225 and U9Q_RS14220 and U9Q_RS14215
   MetaNetX MNXR29076

121. Ubiquinone-8 uptake via ABC transporter
   ATP [cytosol] + H2O [cytosol] + Ubiquinone-8 [extracellular space] → ADP [cytosol] + H+ [cytosol] + phosphate [cytosol] + Ubiquinone-8 [cytosol]

122. riboflavin transport in via proton symport
   H+ [extracellular space] + Riboflavin [extracellular space] → H+ [cytosol] + Riboflavin [cytosol]
   Genes: U9Q_RS06790

123. Postulated Transport Reaction
   Riboflavin [extracellular space] ⇌ Riboflavin [cytosol]
   Genes: 1158547.3.1326.peg
   MetaNetX MNXR104033

124. Riboflavin Transport (ATP Dependent)
   ATP [cytosol] + H2O [cytosol] + Riboflavin [extracellular space] → ADP [cytosol] + H+ [cytosol] + phosphate [cytosol] + Riboflavin [cytosol]
   Genes: 1158547.3.1677.peg
   MetaNetX MNXR104031

125. salicin transport via PEP:Pyr PTS
   Phosphoenolpyruvate [cytosol] + Salicin [extracellular space] → Pyruvate [cytosol] + Salicin 6-phosphate [cytosol]
   Genes: (U9Q_RS13745 or U9Q_RS05415 or U9Q_RS13870) and (U9Q_RS13870 or U9Q_RS13745 or U9Q_RS05415) and U9Q_RS06085 and unknown gene and (U9Q_RS13870 or U9Q_RS05415 or U9Q_RS13745)
   MetaNetX MNXR55898

126. D sorbitol transport via PEPPyr PTS
   Phosphoenolpyruvate [cytosol] + D-glucitol [extracellular space] → Pyruvate [cytosol] + D-Sorbitol 6-phosphate [cytosol]
   Genes: unknown gene and (U9Q_RS12375 or U9Q_RS08825) and U9Q_RS08840 and U9Q_RS06085 and U9Q_RS08835
   MetaNetX MNXR4785

127. L-serine reversible transport via proton symport
   H+ [extracellular space] + L-serine [extracellular space] ⇌ H+ [cytosol] + L-serine [cytosol]
   Genes: U9Q_RS05270 or U9Q_RS04590
   MetaNetX MNXR104352

128. Siroheme transport via ABC system
   ATP [cytosol] + H2O [cytosol] + Siroheme [extracellular space] → ADP [cytosol] + H+ [cytosol] + phosphate [cytosol] + Siroheme [cytosol]

129. sulfate transport in via proton symport
   H+ [extracellular space] + sulfate [extracellular space] ⇌ H+ [cytosol] + sulfate [cytosol]
   Genes: U9Q_RS14535
   MetaNetX MNXR4870

130. spermidine transport via ABC system, EC 3.6.3.31
   ATP [cytosol] + H2O [cytosol] + Spermidine [extracellular space] → ADP [cytosol] + H+ [cytosol] + phosphate [cytosol] + Spermidine [cytosol]
   Genes: unknown gene and U9Q_RS14225 and U9Q_RS14220 and U9Q_RS14215 and unknown genes and U9Q_RS14210
   MetaNetX MNXR29075

131. succinate transport via proton symport
   H+ [extracellular space] + Succinate [extracellular space] ⇌ H+ [cytosol] + Succinate [cytosol]
   MetaNetX MNXR4949

132. sucrose transport via PEP:Pyr PTS, EC 2.7.1.69
   Phosphoenolpyruvate [cytosol] + Sucrose [extracellular space] → Pyruvate [cytosol] + Sucrose 6-phosphate [cytosol]
   Genes: unknown gene and (U9Q_RS14025 or U9Q_RS10070) and U9Q_RS06085 and (U9Q_RS14025 or U9Q_RS10070)
   MetaNetX MNXR4963

133. thiamine transport via ABC system
   ATP [cytosol] + H2O [cytosol] + Thiamin [extracellular space] → ADP [cytosol] + H+ [cytosol] + phosphate [cytosol] + Thiamin [cytosol]
   Genes: 1158547.3.1742_24.peg or 1158547.3.1743_23.peg or 1158547.3.1744_25.peg
   MetaNetX MNXR5051

134. L-threonine reversible transport via proton symport
   H+ [extracellular space] + L-threonine [extracellular space] ⇌ H+ [cytosol] + L-threonine [cytosol]
   MetaNetX MNXR5067

135. trehalose transport via PEP:Pyr PTS, EC 2.7.1.69
   Phosphoenolpyruvate [cytosol] + Trehalose [extracellular space] → Pyruvate [cytosol] + alpha,alpha-Trehalose 6-phosphate [cytosol]
   Genes: U9Q_RS06085 and U9Q_RS04535 and U9Q_RS04535 and unknown gene
   MetaNetX MNXR5126

136. L-tryptophan reversible transport via proton symport
   H+ [extracellular space] + L-tryptophan [extracellular space] ⇌ H+ [cytosol] + L-tryptophan [cytosol]
   MetaNetX MNXR5145

137. Tyramine transport in via proton symport reversible
   H+ [extracellular space] + Tyramine [extracellular space] ⇌ H+ [cytosol] + Tyramine [cytosol]

138. L-tyrosine reversible transport via proton symport
   H+ [extracellular space] + L-tyrosine [extracellular space] ⇌ H+ [cytosol] + L-tyrosine [cytosol]
   Genes: 1158547.3.342.peg or 1158547.3.406.peg
   MetaNetX MNXR5180

139. uracil transport in via proton symport
   H+ [extracellular space] + uracil [extracellular space] → H+ [cytosol] + uracil [cytosol]
   Genes: U9Q_RS08015

140. L-valine reversible transport via proton symport
   H+ [extracellular space] + L-valine [extracellular space] ⇌ H+ [cytosol] + L-valine [cytosol]
   Genes: U9Q_RS10770 or U9Q_RS04580
   MetaNetX MNXR5323

141. L-Valine Transport in via Sodium Symport
   Sodium [extracellular space] + L-valine [extracellular space] → Sodium [cytosol] + L-valine [cytosol]
   Genes: 1158547.3.195_27.peg
   MetaNetX MNXR105189

142. xanthine transport in via proton symport
   H+ [extracellular space] + Xanthine [extracellular space] → H+ [cytosol] + Xanthine [cytosol]
   Genes: 1158547.3.1777.peg

143. D-Xylose Reversible Transport
   aldehydo-D-xylose [extracellular space] ⇌ aldehydo-D-xylose [cytosol]
   Genes: U9Q_RS12420
   MetaNetX MNXR105270

144. Major Facilitator(MFS) TCDB:2.A.1.14.6
   Chloride [extracellular space] ⇌ Chloride [cytosol]
   Genes: U9Q_RS10515
   MetaNetX MNXR1218

145. 7-Aminoclonazepam transport, reversible, hypothetical reaction
   7-Aminoclonazepam [extracellular space] ⇌ 7-Aminoclonazepam [cytosol]

146. 7-Amino Nitrozepam transport, reversible, hypothetical reaction
   7-Amino Nitrozepam [extracellular space] ⇌ 7-Amino Nitrozepam [cytosol]

147. Chloramphenicol transport, reversible, hypothetical reaction
   Chloramphenicol [extracellular space] ⇌ Chloramphenicol [cytosol]

148. Clonazepam transport, reversible, hypothetical reaction
   Clonazepam [extracellular space] ⇌ Clonazepam [cytosol]

149. Transport of 1,4-Dihydroxy-2-naphthoate, hypothetical reaction
   1,4-Dihydroxy-2-naphthoate [extracellular space] ⇌ 1,4-Dihydroxy-2-naphthoate [cytosol]

150. Nitrosochloramphenicol transport, reversible, hypothetical reaction
   Nitrosochloramphenicol [extracellular space] ⇌ Nitrosochloramphenicol [cytosol]

151. Nitrazepam transport, reversible, hypothetical reaction
   Nitrazepam, Benzalin, Neozepam [extracellular space] ⇌ Nitrazepam, Benzalin, Neozepam [cytosol]

152. Copper transport via ABC system, EC 3.6.3.4
   ATP [cytosol] + Cu2+ [extracellular space] + H2O [cytosol] → ADP [cytosol] + Cu2+ [cytosol] + H+ [cytosol] + phosphate [cytosol]
   Genes: U9Q_RS16190 or U9Q_RS10415 or U9Q_RS05945 or U9Q_RS16140 or U9Q_RS10410 or U9Q_RS10445 or U9Q_RS07525
   MetaNetX MNXR19990

153. Copper export via ATPase, EC 3.6.3, 3.6.3.4
   ATP [cytosol] + Cu2+ [cytosol] + H2O [cytosol] → ADP [cytosol] + Cu2+ [extracellular space] + H+ [cytosol] + phosphate [cytosol]
   Genes: U9Q_RS10410 or U9Q_RS16140 or U9Q_RS16190 or U9Q_RS05945 or U9Q_RS10415 or U9Q_RS07525 or U9Q_RS10445
   MetaNetX MNXR19990

154. Folate Transport by ABCa11
   ATP [cytosol] + Folate [cytosol] + H2O [cytosol] → ADP [cytosol] + Folate [extracellular space] + H+ [cytosol] + phosphate [cytosol]
   Genes: 1158547.3.130_27.peg or 1158547.3.131_27.peg or 1158547.3.132_26.peg or 1158547.3.1709_25.peg or 1158547.3.2785_25.peg

155. Folate Transport via Proton Symport
   Folate [extracellular space] + H+ [extracellular space] ⇌ Folate [cytosol] + H+ [cytosol]
   MetaNetX MNXR99612

156. magnesium transport via ABC system, EC 3.6.3.2
   ATP [cytosol] + H2O [cytosol] + magnesium [extracellular space] → ADP [cytosol] + H+ [cytosol] + magnesium [cytosol] + phosphate [cytosol]
   MetaNetX MNXR3513

157. magnesium transport in/out via permease (no H+)
   magnesium [cytosol] ⇌ magnesium [extracellular space]
   Genes: U9Q_RS14650
   MetaNetX MNXR3516

158. D-ribose transport out via ABC system
   ATP [cytosol] + H2O [cytosol] + D-ribose [cytosol] → ADP [cytosol] + H+ [cytosol] + phosphate [cytosol] + D-ribose [extracellular space]
   Genes: unknown gene and U9Q_RS05760 and unknown genes
   MetaNetX MNXR69860

159. D-ribose transport via ABC system, EC 3.6.3.17
   ATP [cytosol] + H2O [cytosol] + D-ribose [extracellular space] → ADP [cytosol] + H+ [cytosol] + phosphate [cytosol] + D-ribose [cytosol]
   Genes: unknown genes and U9Q_RS05760 and unknown gene
   MetaNetX MNXR69860

Subsystem: Transport, extracellular